SRR9222120.asm1 (Gibbons-Lab/2021_microbiome_course_data): Exchange and demand reactions
Organism: an organism or community that the file does not name
281 reactions.

Boundary reactions, cytosol, leaves the system: 2-Octaprenyl-6-hydroxyphenol; Molybdate; Siroheme.
Boundary reactions, extracellular space, both ways: 1,4-alpha-D-glucan; 2',3'-Cyclic AMP; 2',3'-Cyclic CMP; 2',3'-Cyclic GMP; 2',3'-Cyclic UMP; 2,5-diketo-D-gluconate; 2-Aminoethylphosphonate; 2-Dehydro-3-deoxy-D-gluconate; 2 Hydroxymethyl phenol; N 2 methyl 3 5 dinitrophenyl 4 methyl 3 5 dinitroaniline; 2 methylpropanoic acid; 2-Oxobutanoate; 2-Phosphoglycolate; N N bis 3 5 dinitrotolyl amine; 3 CMP; 3 methylbutanoic acid; 3 UMP; 4-Aminobutanoate; 4-aminobenzoyl-glutamate; 4-Amino-5-hydroxymethyl-2-methylpyrimidine; 4-Hydroxy-benzyl alcohol; Trans 4 Hydroxy L proline; 5'-deoxyribose; L-alanine-L-glutamate; L-Cysteate; 4-aminobenzoate-glutamate; L Arabinitol; Acetate; Acetaldehyde; N-Acetyl-D-glucosamine; N-Acetyl-D-mannosamine; N-Acetylmuramate; N-Acetylneuraminate; R Acetoin; Adenine; Adenosine; Ala L asp L; Ala L glu L; D-Alanine; L-Alanine; L alaninylhistidine; L alaninylleucine; L alaninylthreonine; L alaninyltryptophan; D-Allose; N-Acetyl-D-glucosamine(anhydrous)N-Acetylmuramic acid; L-Arabinose; Arbutin; L-Arginine; L-Ascorbate; L-Asparagine; L-Aspartate; Biotin; Benzoate; Calcium; L-Carnosine; Cellobiose; Cys Gly; Choline; Choline sulfate; N,N'-diacetylchitobiose; Citrate; Chloride; CO2; Carbon monoxide; Coenzyme A; Co2+; Creatine cytosol; L-Carnitine; Copper; L-Cysteine; Cytidine; 2,3-dihydroxybenzoate; Diacetylchitobiose; Deoxyadenosine; DAMP; DCMP; Deoxycytidine; Dextrin; Deoxyguanosine; Deoxyinosine; Deoxyribose; DTMP; DUMP; Deoxyuridine; 1-deoxy-D-xylulose; Enterochelin; Ethanolamine; Flavin adenine dinucleotide oxidized; Fe2+; Iron (Fe3+); Fe(III)dicitrate; Ferrypyoverdine P putida KT2440 specific; Fe-enterobactin; FMN C17H19N4O9P; Folate; Formate; N-Formimidoyl-L-glutamate; D-Fructose; Fumarate; Sn-Glycero-3-phosphocholine; Sn-Glycero-3-phosphoethanolamine; Glycerophosphoglycerol; Sn-Glycero-3-phospho-1-inositol; Glycerophosphoserine; Beta D-Galactose; D-Galactose; D-Galactarate; D Galactarate; Galactomannan(n=4 repeat units mannose, alpha-1,4 man); Galactomannan(n=6 repeat units mannose, alpha-1,4 man); Galactitol; D-Galacturonate; D-Glucosamine; Glycolaldehyde; D-Glucose; Alpha D-glucose; Glucomannan (n=4 repeat units, glc beta-1,4 man); Glucomannan (n=6 repeat units, glc beta-1,4 man); D-Gluconate; D-Glucuronate; L-Glutamine; L-Glutamate; Beta-1,3/1,4-glucan (Barley, n=4, Glc beta1->3,4 Glc); Beta-1,3/1,4-glucan (Barley, n=6, Glc beta1->3,4 Glc); Gly asn L; Gly asp L; Glycine; Gly glu L; Gly pro L C7H12N2O3; Glycine betaine; Glycerol 2-phosphate; Glycerol 3-phosphate; Glycerol; Glycolate; L glycinylglutamine; L glycinylglutamate; Glycylglycine; L Glycinylmethionine; Glycylphenylalanine; L glycinylserine; Guanosine; Oxidized glutathione; Reduced glutathione; Guanine; Hydrogen; Hydrogen peroxide; H2O; Hydrogen sulfide; H+.
Boundary reactions, extracellular space, both ways: Hydroxylamine; Bicarbonate; Hexanesulfonate; L-Histidine; L histidinylglycine; L histidinylhistidine; Hydroquinone; Hypoxanthine; Isobutanol; L-Isoleucine; Indole 3 acetate; Myo-Inositol; Inosine; Iron bound extracellular staphyloferrin A; Iron bound extracellular staphyloferrin B; Potassium; L-Lactate; Lactose; L-Leucine; Leucylleucine; Laminaribiose; L-Lysine; Alpha Methyl D glucoside; L-Malate; Maltose; Maltoheptaose; Maltohexaose; Maltotriose; Maltotetraose; D-Mannose; Mannobiose (beta-1,4); 2(alpha-D-Mannosyl)-D-glycerate; Mannotriose (beta-1,4); Beta Methylglucoside; Melibiose; Methanol; Met L ala L C8H16N2O3S; D-Methionine; L-Methionine; L methionine R oxide; L Methionine S oxide; L-methionine-R-sulfoxide; L-Methionine Sulfoxide; Magnesium; Manganese; D-Mannitol 1-phosphate; D-Mannitol; Molybdate; Methanesulfonate; (2R,4S)-2-methyl-2,3,3,4-tetrahydroxytetrahydrofuran; Nitrogen; Nicotinamide; Ammonium; NMN; Nitrite; Nitrate; Nitric oxide; O2; Octadecenoate (n-C18:1); Ornithine; Oxalate; Phenylacetaldehyde; Phenylethyl alcohol; Phenethylamine; L-Phenylalanine; Protoheme; Phosphate; (R)-Pantothenate; Propanoyl phosphate; Diphosphate; L-Proline; L-Prolinylglycine; Proline-histidine-glutamine tripeptide; Pseudouridine; Putrescine; Pyridoxine; Pyoverdine P putida specific; Alpha-D-Ribose 5-phosphate; Raffinose; D-Ribose; Riboflavin C17H20N4O6; L-Rhamnose; Sulfur; Salmochelin-S4; Salmochelin-S4-Fe-III; Salicin; D-Sorbitol; Selenate; D-Serine; L-Serine; Serine-glutamine-glycine tripeptide; Selenite; Sulfite; Sulfate; Spermidine; Staphyloferrin A; Staphyloferrin B; Succinate; Sucrose; D-Tagatose; L-tartrate; Taurine; Tetrathionate; Tagatose; Thiamin; L-Threonine; L-Threonine O-3-phosphate; Thymine; Thymidine; 2 4 6 Trinitrotoluene; Trehalose; L-Tryptophan; Thiosulfate; L-Tyrosine; Undecaprenyl diphosphate; Undecaprenyl phosphate; UDPglucose; Uracil; Urate; Urea; Uridine; L-Valine; Xanthine; Xylotriose; D-Xylose; Xylan (4 backbone units, 1 glcur side chain); Xylobiose; Zinc.